One subsystem of Lactobacillus plantarum strain Nizo2260 (Tjmoutinho/Lactobacillus), a genome-scale metabolic model of Lactiplantibacillus plantarum: 3 reactions and 2 genes.
The model file names no subsystems; reactions are grouped by the subsystem or pathway that their identifiers have in BiGG, VMH, KEGG or MetaCyc, so a group may be only a fragment of its pathway.

1. GTP 7,8-8,9-dihydrolase, EC 3.5.4.16
   H2O + GTP => Formate + H+ + 7,8-Dihydroneopterin 3'-triphosphate  (cytosol)
   Genes: 1590_._235_._peg_._1099 or 1590_._235_._peg_._1043

2. 1,4-dihydroxy-2-naphthoate octaprenyltransferase, EC 2.5.1.74
   1-4-Dihydroxy-2-naphthoate + Farnesylfarnesylgeraniol => CO2 + PPi + 2-Demethylmenaquinol 8  (cytosol)

3. S-adenosylmethione:2-demthylmenaquinole methyltransferase (menaquinone 8), EC 2.1.1.163
   S-Adenosyl-L-methionine + 2-Demethylmenaquinol 8 => S-Adenosyl-homocysteine + H+ + Menaquinol 8  (cytosol)

Subsystem: superpathway of chorismate metabolism